One subsystem of 32022.895 (emmamglass/Bacterial_Pathogens_GENRE_Database), a genome-scale metabolic model of Campylobacter jejuni subsp. jejuni: 8 reactions and 7 genes.
The model file names no subsystems; reactions are grouped by the subsystem or pathway that their identifiers have in BiGG, VMH, KEGG or MetaCyc, so a group may be only a fragment of its pathway.
The model names genes by KEGG entries, such as cjeu:N565_00716. These are probably homologs, not this organism's own genes.

1. ATP:propanoate adenyltransferase, EC 6.2.1.1, 6.2.1.17
   Propionate + ATP => Propionyladenylate + PPi  (cytosol)
   Genes: cje:Cj1537c

2. Propionyladenylate:Coa Propionyltransferase, EC 6.2.1.1, 6.2.1.17
   CoA + Propionyladenylate <=> AMP + H+ + Propionyl-CoA  (cytosol)
   Genes: cje:Cj1537c

3. PTAALT-RXN, EC 2.3.1.-, 2.3.1.222, 2.3.1.8
   Phosphate + Propionyl-CoA <=> Propionyl phosphate + CoA  (cytosol)
   Genes: cjeu:N565_00716

4. ATP:propanoate phosphotransferase, EC 2.7.2.1, 2.7.2.15
   ATP + Propionate <=> ADP + Propionyl phosphate  (cytosol)
   Genes: cjp:A911_03355

5. 2-Hydroxybutane-1,2,3-tricarboxylate hydro-lyase, EC 4.2.1.79
   2-Methylcitrate <=> cis-2-Methylaconitate + H2O  (cytosol)
   Genes: mro:MROS_2219

6. 2-Methylisocitrate Dehydratase, EC 4.2.1.99
   H2O + cis-2-Methylaconitate <=> Methylisocitrate  (cytosol)
   Genes: cjy:QZ67_00903

7. 2-Hydroxybutyrate:NAD+ oxidoreductase, EC 1.1.1.27
   2-Hydroxybutyrate + NAD <=> NADH + H+ + 2-Oxobutyrate  (cytosol)
   Genes: cjs:CJS3_1209

8. 1-Aminocyclopropane-1-Carboxylate Deaminase, EC 3.5.99.7, 4.1.99.4-
   1-Aminocyclopropane-1-carboxylate + H2O <=> NH3 + 2-Oxobutyrate  (cytosol)
   Genes: cje:Cj0600

Subsystem: Propanoate metabolism